Path2Models BMID000000140530: Inositol phosphate metabolism
Organism: Bacillus licheniformis (strain DSM 13 / ATCC 14580)
17 reactions and 14 genes.
The model assigns no subsystems; reactions are grouped by the KEGG pathway of their KEGG reaction, so a group may be only a fragment of its pathway. Arrows are two-way because the pipeline did not curate directions.

reaction | equation | compartment | EC | gene rule | PMID
MNXR5115_i: D-glyceraldehyde-3-phosphate aldose-ketose-isomerase | glycerone phosphate <-> D-glyceraldehyde 3-phosphate | intracellular | 5.3.1.1 | BL03466 | -
MNXR3546_i: 1D-myo-Inositol 3-phosphate phosphohydrolase | H2O + 1D-myo-inositol 3-phosphate(2-) <-> myo-inositol + phosphate | intracellular | 3.1.3.25 | BL05151 | -
MNXR3109_i: myo-Inositol:NAD+ 2-oxidoreductase | H(+) + NADH(2-) + 2,4,6/3,5-pentahydroxycyclohexanone <-> myo-inositol + NAD(+) | intracellular | 1.1.1.18 | BL00240 | -
MNXR3547_i: 1D-myo-Inositol 4-phosphate phosphohydrolase | H2O + 1D-myo-inositol 4-phosphate(2-) <-> myo-inositol + phosphate | intracellular | 3.1.3.25 | BL05151 | -
MNXR3542_i: 1D-myo-Inositol 1-phosphate phosphohydrolase | H2O + 1D-myo-inositol 1-phosphate(2-) <-> myo-inositol + phosphate | intracellular | 3.1.3.25 | BL05151 | -
MNXR3607_i: 3-Oxopropanoate:NAD+ oxidoreductase (decarboxylating, CoA-acetylating) | CoA + 3-oxopropanoate + NAD(+) <-> NADH(2-) + CO(2) + acetyl-CoA(4-) | intracellular | 1.2.1.-, 1.2.1.18, 1.2.1.27 | BL00246 or BL00293 | -
MNXR5704_i: 3-Oxopropanoate:NADP+ oxidoreductase (decarboxylating, CoA-acetylating) | CO(2) + acetyl-CoA(4-) + NADPH <-> CoA + 3-oxopropanoate + NADP(+) | intracellular | 1.2.1.-, 1.2.1.18 | BL00246 or BL00293 | -
MNXR7164_i: 2-Deoxy-5-keto-D-gluconic acid 6-phosphate Dihydroxyacetone phosphate-lyase | 3-oxopropanoate + glycerone phosphate <-> 6-phosphonato-5-dehydro-2-deoxy-D-gluconate(3-) | intracellular | 4.1.2.13, 4.1.2.29 | BL00237 | -
MNXR8291_i: ATP:5-dehydro-2-deoxy-D-gluconate 6-phosphotransferase | H(+) + 6-phosphonato-5-dehydro-2-deoxy-D-gluconate(3-) + ADP <-> 5-dehydro-2-deoxy-D-gluconate + ATP | intracellular | 2.7.1.92 | BL00244 | -
MNXR18179_i: 5-Deoxy-glucuranate isomerase | 5-dehydro-2-deoxy-D-gluconate <-> 5-deoxy-D-glucuronate | intracellular | 5.3.1.-, 5.3.1.n1 | BL00245 | -
MNXR60863_i: 3D-(3,5/4)-Trihydroxycyclohexane-1,2-dione acylhydrolase (decyclizing) | H(+) + 3D-3,5/4-trihydroxycyclohexane-1,2-dione + H2O <-> H(+) + 5-deoxy-D-glucuronate | intracellular | 3.7.1.-, 3.7.1.n2 | BL00243 | -
MNXR19137_i: scyllo-inositol:NADP+ oxidoreductase | scyllo-inositol + NADP(+) <-> H(+) + NADPH + 2,4,6/3,5-pentahydroxycyclohexanone | intracellular | 1.1.1.- | BL00819 or BL01338 | -
MNXR57735_i: 2,4,6/3,5-Pentahydroxycyclohexanone hydro-lyase | H(+) + 3D-3,5/4-trihydroxycyclohexane-1,2-dione + H2O <-> 2,4,6/3,5-pentahydroxycyclohexanone | intracellular | 4.2.1.44 | BL00242 | -
MNXR36686_i: R09952 | 2,4,6/3,5-pentahydroxycyclohexanone <-> 2D-2,3,5/4,6-pentahydroxycyclohexanone | intracellular | 5.3.99.-, 5.3.99.n1 | BL00238 | -
MNXR36685_i: D-chiro-inositol:NAD+ oxidoreductase | H(+) + NADH(2-) + 2D-2,3,5/4,6-pentahydroxycyclohexanone <-> 1D-chiro-inositol + NAD(+) | intracellular | 1.1.1.18, 1.1.1.n6 | BL00240 | -
MNXR19136_i: scyllo-inositol:NAD+ oxidoreductase | scyllo-inositol + NAD(+) <-> H(+) + NADH(2-) + 2,4,6/3,5-pentahydroxycyclohexanone | intracellular | 1.1.1.- | BL01338 or BL00819 | -
MNXR6355_i: myo-Inositol-hexakisphosphate 3-phosphohydrolase | H2O + 1D-myo-inositol hexakisphosphate <-> 1D-myo-inositol 1,2,4,5,6-pentakisphosphate(10-) + phosphate | intracellular | 3.1.3.62, 3.1.3.8 | BL01844 | -

Genes: BL03466, BL00246, BL00293, BL05151, BL00240, BL01844, BL00242, BL00243, BL00245, BL00244, BL00237, BL00238, BL01338, BL00819